Organism: Homo sapiens
Category: Metabolic

## Steps
1. NADH + Dihydroxyacetone phosphate + Hydrogen Ion => NAD + Glycerol 3-phosphate; catalysed by Glycerol-3-phosphate dehydrogenase [NAD(+)], cytoplasmic (GPD1)
2. Tetracosanoyl-CoA + Glycerol 3-phosphate => Coenzyme A + LPA(24:0/0:0); catalysed by Glycerol-3-phosphate acyltransferase 1, mitochondrial (GPAM)
3. LPA(24:0/0:0) + Meadoyl-CoA => Coenzyme A + PA(24:0/20:3(5Z,8Z,11Z)); catalysed by 1-acyl-sn-glycerol-3-phosphate acyltransferase alpha (AGPAT1)
4. Water + PA(24:0/20:3(5Z,8Z,11Z)) => DG(24:0/20:3(5Z,8Z,11Z)/0:0) + Phosphate; catalysed by Phosphatidate phosphatase LPIN1 (LPIN1)
5. DG(24:0/20:3(5Z,8Z,11Z)/0:0) + Docosadienoyl-CoA => Coenzyme A + TG(24:0/20:3(5Z,8Z,11Z)/22:2(13Z,16Z)); catalysed by Diacylglycerol O-acyltransferase 1 (DGAT1)

## Linked pathways
Glycolysis via Dihydroxyacetone phosphate

## Proteins
Glycerol-3-phosphate acyltransferase 1, mitochondrial (GPAM, Q9HCL2); Glycerol-3-phosphate dehydrogenase [NAD(+)], cytoplasmic (GPD1, P21695); 1-acyl-sn-glycerol-3-phosphate acyltransferase alpha (AGPAT1, Q99943); Diacylglycerol O-acyltransferase 1 (DGAT1, O75907); Phosphatidate phosphatase LPIN1 (LPIN1, Q14693)

## Metabolites
Coenzyme A; DG(24:0/20:3(5Z,8Z,11Z)/0:0); Dihydroxyacetone phosphate; Docosadienoyl-CoA; Glycerol 3-phosphate; Hydrogen Ion; LPA(24:0/0:0); Meadoyl-CoA; NAD; NADH; PA(24:0/20:3(5Z,8Z,11Z)); Phosphate; TG(24:0/20:3(5Z,8Z,11Z)/22:2(13Z,16Z)); Tetracosanoyl-CoA; Water

## Description
A triglyceride (TG, triacylglycerol, TAG, or triacylglyceride) is an ester derived from glycerol and three fatty acids. Triglycerides are the main constituents of body fat in humans and other animals, as well as vegetable fat. They are also present in the blood to enable the bidirectional transference of adipose fat and blood glucose from the liver, and are a major component of human skin oils. (Wikipedia) De novo biosynthesis of triglycerides is also known as the phosphatidic acid pathway, and it is mainly associated with the liver and adipose tissue. All membrane-localized enzymes are coloured dark green in the image. First, dihydroxyacetone phosphate (or glycerone phosphate) from glycolysis is used by the cytosolic enzyme glycerol-3-phosphate dehydrogenase [NAD(+)] to synthesize sn-glycerol 3-phosphate. Second, the mitochondrial outer membrane enzyme glycerol-3-phosphate acyltransferase esterifies an acyl-group to the sn-1 position of sn-glycerol 3-phosphate to form 1-acyl-sn-glycerol 3-phosphate (lysophosphatidic acid or LPA). The next three steps are localized to the endoplasmic reticulum membrane. The enzyme 1-acyl-sn-glycerol-3-phosphate acyltransferase converts LPA into phosphatidic acid (1,2-diacyl-sn-glycerol 3-phosphate) by esterifying an acyl-group to the sn-2 position of the glycerol backbone. Next, magnesium-dependent phosphatidate phosphatase catalyzes the conversion of phosphatidic acid into diacylglycerol. Last, the enzyme diacylglycerol O-acyltransferase synthesizes triacylglycerol from diacylglycerol and a fatty acyl-CoA.

## References
PMID 18238778, PMID 21873652, PMID 16214399, PMID 8944226, PMID 24549054, PMID 7772607, PMID 14702039, PMID 17974005

Pathway: De Novo Triacylglycerol Biosynthesis TG(24:0/20:3(5Z,8Z,11Z)/22:2(13Z,16Z)) (SMP0020336, PW021211)